One subsystem of The Consensus Genome-Scale Metabolic Model of Yeast (hongzhonglu/digital_cell_course), a genome-scale metabolic model of Saccharomyces cerevisiae S288C: 45 reactions and 30 genes.

reaction | equation | compartment | EC | gene rule | PMID
carbamoyl-phosphate synthase (glutamine-hydrolysing) | 2 ATP + bicarbonate + H2O + L-glutamine -> 2 ADP + carbamoyl phosphate + 2 H+ + L-glutamate + phosphate | cytoplasm | 2.1.3.2, 6.3.5.5 | URA2 and CPA2 and CPA1 | -
aspartate carbamoyltransferase | carbamoyl phosphate + L-aspartate -> H+ + N-carbamoyl-L-aspartate + phosphate | cytoplasm | 2.1.3.2, 6.3.5.5 | URA2 | -
dihydroorotase | (S)-dihydroorotate + H2O <-> H+ + N-carbamoyl-L-aspartate | cytoplasm | 3.5.2.3 | URA4 | 2897615
dCMP deaminase | dCMP + H+ + H2O <-> ammonium + dUMP | cytoplasm | 3.5.4.12 | DCD1 | -
thymidylate synthase | 5,10-methylenetetrahydrofolate + dUMP -> dihydrofolic acid + dTMP | cytoplasm | 2.1.1.45 | CDC21 | -
dTMP kinase | ATP + dTMP -> ADP + dTDP | cytoplasm | 2.7.4.9 | CDC8 | -
5'-nucleotidase (dTMP) | dTMP + H2O -> phosphate + thymidine | cytoplasm | - | YGK1 or YBR242W | -
thymidine kinase (ATP:thymidine) | ATP + thymidine -> ADP + dTMP + H+ | cytoplasm | - | - | -
uridylate kinase (dUMP) | ATP + dUMP -> ADP + dUDP | cytoplasm | 2.7.4.14 | URA6 | -
5'-nucleotidase (dUMP) | dUMP + H2O -> 2'-deoxyuridine + phosphate | cytoplasm | - | - | -
deoxyuridine kinase (ATP:deoxyuridine) | 2'-deoxyuridine + ATP -> ADP + dUMP + H+ | cytoplasm | - | - | -
dihydoorotic acid dehydrogenase | (S)-dihydroorotate + fumarate -> orotate + succinate | cytoplasm | 1.3.98.1 | URA1 | 1409592
orotate phosphoribosyltransferase | diphosphate + orotidine 5'-(dihydrogen phosphate) <-> orotate + PRPP | cytoplasm | 2.4.2.10 | URA5 or URA10 | -
uracil phosphoribosyltransferase | PRPP + uracil -> diphosphate + UMP | cytoplasm | 2.4.2.9 | FUR1 | -
UMP kinase | ATP + UMP -> ADP + UDP | cytoplasm | 2.7.4.14 | URA6 | -
nucleoside diphosphatase | H2O + UDP -> H+ + phosphate + UMP | cytoplasm | 3.6.1.5 | YND1 | 10409709
nucleoside diphosphatase | H2O + UDP -> H+ + phosphate + UMP | Golgi | 3.6.1.42 | GDA1 | -
nucleoside-diphosphate kinase (ATP:UDP) | ATP + UDP -> ADP + UTP | cytoplasm | 2.7.4.6 | YNK1 | -
CTP synthase (glutamine) | ATP + H2O + L-glutamine + UTP -> ADP + CTP + 2 H+ + L-glutamate + phosphate | cytoplasm | 6.3.4.2 | URA7 or URA8 | -
nucleoside triphosphatase | CTP + H2O -> CDP + H+ + phosphate | cytoplasm | 3.6.1.5 | YND1 | -
nucleoside diphosphatase | CDP + H2O -> CMP + H+ + phosphate | cytoplasm | 3.6.1.5 | YND1 | -
nucleoside diphosphate kinase | ATP + CDP -> ADP + CTP | cytoplasm | 2.7.4.6 | YNK1 | -
ribonucleoside-triphosphate reductase (CTP) | CTP + H+ + TRX1 -> dCTP + H2O + TRX1 disulphide | cytoplasm | - | TRX2 | -
dCTP deaminase | dCTP + H+ + H2O -> ammonium + dUTP | cytoplasm | 3.5.4.12 | DCD1 | -
ribonucleotide reductase | CDP + H+ + TRX1 -> dCDP + H2O + TRX1 disulphide | cytoplasm | 1.17.4.1 | RNR1 or RNR4 or RNR3 or RNR2 | -
cytidylate kinase (dCMP) | ATP + dCMP <-> ADP + dCDP | cytoplasm | - | URA6 | -
CTP synthase (NH3) | ammonium + ATP + UTP -> ADP + CTP + 2 H+ + phosphate | cytoplasm | 6.3.4.2 | URA7 or URA8 | -
nucleoside triphosphatase | H2O + UTP -> H+ + phosphate + UDP | cytoplasm | 3.6.1.5 | YND1 | 10409709
ribonucleoside-triphosphate reductase (UTP) | H+ + UTP + TRX1 -> dUTP + H2O + TRX1 disulphide | cytoplasm | - | TRX2 | -
orotidine-5'-phosphate decarboxylase | H+ + orotidine 5'-(dihydrogen phosphate) -> CO2 + UMP | cytoplasm | 4.1.1.23 | URA3 | -
ribonucleotide reductase | CDP + H+ + TRX1 -> dCDP + H2O + TRX1 disulphide | nucleus | 1.17.4.1 | RNR1 or RNR4 or RNR3 or RNR2 | -
UMP kinase | ATP + UMP -> ADP + UDP | nucleus | 2.7.4.14 | URA6 | -
uridylate kinase (dUMP) | ATP + dUMP -> ADP + dUDP | nucleus | 2.7.4.14 | URA6 | -
5'-nucleotidase (dCMP) | dCMP + H2O -> deoxycytidine + phosphate | cytoplasm | - | YGK1 or YBR242W | -
CMP nucleosidase | CMP + H2O -> cytosine + ribose-5-phosphate | cytoplasm | - | - | -
cytosine deaminase | cytosine + H+ + H2O -> ammonium + uracil | cytoplasm | 3.5.4.1 | FCY1 | -
yUMP synthetase | ribose-5-phosphate + uracil <-> H2O + pseudouridine 5'-phosphate | cytoplasm | 5.4.99.-, 5.4.99.25, 5.4.99.44, 5.4.99.45 | DEG1 or PUS2 or PUS4 or PUS1 | -
pyrimidine-nucleoside phosphorylase (uracil) | phosphate + uridine <-> alpha-D-ribose 1-phosphate(2-) + uracil | cytoplasm | - | - | -
cytidylate kinase (CMP) | ATP + CMP -> ADP + CDP | cytoplasm | - | URA6 | -
alkaline phosphatase | H2O + uridine 2'-phosphate -> phosphate + uridine | cytoplasm | 3.1.3.- | - | -
Uridine 3'-monophosphate phosphohydrolase | H2O + 3'-UMP -> phosphate + uridine | cytoplasm | 3.1.3.6 | - | -
alkaline phosphatase | H2O + cytidine 2'-phosphate -> cytidine + phosphate | cytoplasm | 3.1.3.- | - | -
deoxynucleotide 3'-phosphatase | H2O + thymidine 3'-monophosphate -> phosphate + thymidine | cytoplasm | 3.1.3.34 | - | -
nucleotide-specific phosphatase (thymidine 5'-monophosphate) | H2O + thymidine 5'-monophosphate -> phosphate + thymidine | cytoplasm | - | - | -
5-methylcytosine deaminase | H+ + H2O + 5-methylcytosine -> ammonium + thymine | cytoplasm | 3.5.4.1 | FCY1 | -

Subsystem: Pyrimidine metabolism